Fructose and mannose metabolism in Mesorhizobium sp. LSHC432A00
Subsystem of 1287303.0 (lanl/friendlyNets), a genome-scale metabolic model of Mesorhizobium sp. LSHC432A00. It holds 12 reactions and 13 genes.
The model file names no subsystems; reactions are grouped by the subsystem or pathway that their identifiers have in BiGG, VMH, KEGG or MetaCyc, so a group may be only a fragment of its pathway.

1. ATP:D-allose 6-phosphotransferase (rxn02552_c0), EC 2.7.1.55
   D-Allose + ATP → D-Allose 6-phosphate + ADP  (cytosol)
   Genes: ESX37726.1

2. D-sorbitol-6-phosphate:NAD 2-oxidoreductase (rxn03886_c0), EC 1.1.1.140
   Sorbitol 6-phosphate + NAD ⇌ NADH + H+ + D-fructose-6-phosphate  (cytosol)
   Genes: ESX37560.1 or ESX34701.1

3. D-Fructose 1-phosphate D-glyceraldehyde-3-phosphate-lyase (rxn01870_c0), EC 4.1.2.13
   D-fructose-1-phosphate ⇌ D-Glyceraldehyde + Glycerone-phosphate  (cytosol)
   Genes: ESX34754.1

4. L-Rhamnulose-1-phosphate lactaldehyde-lyase (rxn01621_c0), EC 4.1.2.19
   L-Rhamnulose 1-phosphate ⇌ Glycerone-phosphate + L-Lactaldehyde  (cytosol)
   Genes: ESX37530.1 and ESX37530.1

5. GDP-L-fucose:NADP+ 4-oxidoreductase (3,5-epimerizing) (rxn03962_c0), EC 1.1.1.271
   GDP-L-fucose + NADP ⇌ NADPH + H+ + GDP-4-dehydro-D-rhamnose  (cytosol)
   Genes: ESX39354.1

6. D-Glucitol:NAD+ 2-oxidoreductase (rxn00634_c0), EC 1.1.1.124, 1.1.1.138, 1.1.1.14
   Sorbitol + NAD ⇌ NADH + H+ + D-Fructose  (cytosol)
   Genes: ESX39598.1 or ESX37133.1

7. D-Mannitol:NAD+ 2-oxidoreductase (rxn00629_c0), EC 1.1.1.11, 1.1.1.124, 1.1.1.138
   D-Mannitol + NAD ⇌ NADH + H+ + D-Fructose  (cytosol)
   Genes: ESX37039.1

8. D-Mannose 6-phosphate 1,6-phosphomutase (rxn01329_c0), EC 5.4.2.8
   D-mannose-6-phosphate ⇌ D-Mannose1-phosphate  (cytosol)
   Genes: ESX36163.1

9. GTP:alpha-D-mannose-1-phosphate guanylyltransferase (rxn00641_c0), EC 2.7.7.13
   D-Mannose1-phosphate + GTP → PPi + GDP-mannose  (cytosol)
   Genes: ESX36164.1

10. GDP-mannose 4,6-hydro-lyase (GDP-4-dehydro-6-deoxy-D-mannose-forming) (rxn00642_c0), EC 4.2.1.47
   GDP-mannose → H2O + GDP-4-dehydro-D-rhamnose  (cytosol)
   Genes: ESX39355.1

11. GDP-mannose mannophosphohydrolase (rxn00639_c0), EC 3.6.1.-, 3.6.1.21
   H2O + GDP-mannose ⇌ 2 H+ + GMP + D-Mannose1-phosphate  (cytosol)
   Genes: ESX33047.1

12. GDP:D-mannose-1-phosphate guanylyltransferase (rxn00640_c0), EC 2.7.7.22
   GDP + D-Mannose1-phosphate → Phosphate + GDP-mannose  (cytosol)
   Genes: ESX36164.1

Genes: ESX39355.1, ESX37726.1, ESX36164.1, ESX33047.1, ESX37560.1, ESX34701.1, ESX34754.1, ESX39354.1, ESX39598.1, ESX37133.1, ESX37039.1, ESX37530.1, ESX36163.1